AGORA2 Salmonella enterica subsp enterica serovar Agona str SH10GFN094: Transport, periplasmatic (part 2 of 2)
Organism: Salmonella enterica subsp enterica serovar Agona str SH10GFN094
436 reactions.

reaction | equation | compartment | EC | gene rule | PMID
glycerol-3-phosphate transport in via proton symport irreversible, periplasmatic | Glycerol 3-phosphate [periplasm] + proton [periplasm] -> Glycerol 3-phosphate [cytosol] + proton [cytosol] | several | - | - | -
Gly-Cys diffusion extracellular to periplasm | Gly-Cys [extracellular space] <-> Gly-Cys [periplasm] | several | - | - | -
Gly-Cys ABC transporter, periplasmatic | ATP [cytosol] + Gly-Cys [periplasm] + Water [cytosol] -> ADP [cytosol] + Gly-Cys [cytosol] + proton [cytosol] + hydrogenphosphate [cytosol] | several | - | - | -
Glycerol diffusion extracellular to periplasm | Glycerol [extracellular space] <-> Glycerol [periplasm] | several | - | - | -
Glycerol Transport via Channel, periplasmatic | Glycerol [cytosol] <-> Glycerol [periplasm] | several | - | - | -
Glycyl-L-glutamine diffusion extracellular to periplasm | Glycyl-L-glutamine [extracellular space] <-> Glycyl-L-glutamine [periplasm] | several | - | - | -
Glycyl-L-glutamine transport via ABC system, periplasmatic | ATP [cytosol] + Glycyl-L-glutamine [periplasm] + Water [cytosol] -> ADP [cytosol] + Glycyl-L-glutamine [cytosol] + proton [cytosol] + hydrogenphosphate [cytosol] | several | - | - | -
Glycyl-L-glutamate diffusion extracellular to periplasm | Glycyl-L-glutamate [extracellular space] <-> Glycyl-L-glutamate [periplasm] | several | - | - | -
Glycyl-L-glutamate transport via ABC system, periplasmatic | ATP [cytosol] + Glycyl-L-glutamate [periplasm] + Water [cytosol] -> ADP [cytosol] + Glycyl-L-glutamate [cytosol] + proton [cytosol] + hydrogenphosphate [cytosol] | several | - | - | -
Glycylleucine diffusion extracellular to periplasm | Glycylleucine [extracellular space] <-> Glycylleucine [periplasm] | several | - | - | -
Transport of Glycylleucine by the Apical Pept1 Amino Acid Transporters, periplasmatic | Glycylleucine [periplasm] + proton [periplasm] -> Glycylleucine [cytosol] + proton [cytosol] | several | - | - | -
Glycyl-L-methionine diffusion extracellular to periplasm | Glycyl-L-methionine [extracellular space] <-> Glycyl-L-methionine [periplasm] | several | - | - | -
Glycyl-L-methionine transport via ABC system, periplasmatic | ATP [cytosol] + Glycyl-L-methionine [periplasm] + Water [cytosol] -> ADP [cytosol] + Glycyl-L-methionine [cytosol] + proton [cytosol] + hydrogenphosphate [cytosol] | several | - | - | -
Glycylphenylalanine diffusion extracellular to periplasm | Glycylphenylalanine [extracellular space] <-> Glycylphenylalanine [periplasm] | several | - | - | -
Glycyl-L-phenylalanine transport via ABC system, periplasmatic | ATP [cytosol] + Glycylphenylalanine [periplasm] + Water [cytosol] -> ADP [cytosol] + Glycylphenylalanine [cytosol] + proton [cytosol] + hydrogenphosphate [cytosol] | several | - | - | -
Glycylproline diffusion extracellular to periplasm | Glycylproline [extracellular space] <-> Glycylproline [periplasm] | several | - | - | -
Glycyl-L-proline transport via ABC system, periplasmatic | ATP [cytosol] + Glycylproline [periplasm] + Water [cytosol] -> ADP [cytosol] + Glycylproline [cytosol] + proton [cytosol] + hydrogenphosphate [cytosol] | several | - | - | -
Glycyl-L-tyrosine diffusion extracellular to periplasm | Glycyl-L-tyrosine [extracellular space] <-> Glycyl-L-tyrosine [periplasm] | several | - | - | -
Glycyl-L-tyrosine transport via ABC system, periplasmatic | ATP [cytosol] + Glycyl-L-tyrosine [periplasm] + Water [cytosol] -> ADP [cytosol] + Glycyl-L-tyrosine [cytosol] + proton [cytosol] + hydrogenphosphate [cytosol] | several | - | - | -
Glycine diffusion extracellular to periplasm | Glycine [extracellular space] <-> Glycine [periplasm] | several | - | - | -
Glycine Reversible Transport via Proton Symport, periplasmatic | Glycine [periplasm] + proton [periplasm] <-> Glycine [cytosol] + proton [cytosol] | several | - | - | -
Guanosine diffusion extracellular to periplasm | Guanosine [extracellular space] <-> Guanosine [periplasm] | several | - | - | -
Guanosine Transport in via Proton Symport Reversible, periplasmatic | Guanosine [periplasm] + proton [periplasm] <-> Guanosine [cytosol] + proton [cytosol] | several | - | - | -
Water diffusion extracellular to periplasm | Water [extracellular space] <-> Water [periplasm] | several | - | - | -
H2O Transport via Diffusion, periplasmatic | Water [periplasm] <-> Water [cytosol] | several | - | - | -
Hydrogen sulfide diffusion extracellular to periplasm | Hydrogen sulfide [extracellular space] <-> Hydrogen sulfide [periplasm] | several | - | - | -
h2s transport (diffusion), periplasmatic | Hydrogen sulfide [periplasm] <-> Hydrogen sulfide [cytosol] | several | - | - | -
Hexadecanoate (n-C16:0) diffusion extracellular to periplasm | Hexadecanoate (n-C16:0) [extracellular space] <-> Hexadecanoate (n-C16:0) [periplasm] | several | - | - | -
Hexadecanoate transport via proton symport, periplasmatic | proton [periplasm] + Hexadecanoate (n-C16:0) [periplasm] -> proton [cytosol] + Hexadecanoate (n-C16:0) [cytosol] | several | - | - | -
Mercury (Hg+2) ABC transporter, periplasmatic | ATP [cytosol] + Water [cytosol] + Hg2+ [cytosol] -> ADP [cytosol] + proton [cytosol] + Hg2+ [periplasm] + hydrogenphosphate [cytosol] | several | - | - | -
Hg2+ diffusion extracellular to periplasm | Hg2+ [extracellular space] <-> Hg2+ [periplasm] | several | - | - | -
L-histidine diffusion extracellular to periplasm | L-histidine [extracellular space] <-> L-histidine [periplasm] | several | - | - | -
Transport of L-Histidine by Y+ Transporter, periplasmatic | L-histidine [cytosol] <-> L-histidine [periplasm] | several | - | - | -
L-histidine transport via ABC system, periplasmatic | ATP [cytosol] + Water [cytosol] + L-histidine [periplasm] -> ADP [cytosol] + proton [cytosol] + L-histidine [cytosol] + hydrogenphosphate [cytosol] | several | 3.6.3.21 | - | -
L histidine transport in via proton symport, periplasmatic | proton [periplasm] + L-histidine [periplasm] -> proton [cytosol] + L-histidine [cytosol] | several | - | - | -
Hypoxanthine diffusion extracellular to periplasm | Hypoxanthine [extracellular space] <-> Hypoxanthine [periplasm] | several | - | - | -
Hypoxanthine transport irreversible, periplasmatic | Hypoxanthine [periplasm] -> Hypoxanthine [cytosol] | several | - | - | -
proton diffusion extracellular to periplasm | proton [extracellular space] <-> proton [periplasm] | several | - | - | -
L-Idonate diffusion extracellular to periplasm | L-Idonate [extracellular space] <-> L-Idonate [periplasm] | several | - | - | -
L-idonate transport via proton symport, reversible, periplasmatic | proton [periplasm] + L-Idonate [periplasm] <-> proton [cytosol] + L-Idonate [cytosol] | several | 3.6.3 | - | -
L-isoleucine diffusion extracellular to periplasm | L-isoleucine [extracellular space] <-> L-isoleucine [periplasm] | several | - | - | -
L-isoleucine transport via ABC system, periplasmatic | ATP [cytosol] + Water [cytosol] + L-isoleucine [periplasm] -> ADP [cytosol] + proton [cytosol] + L-isoleucine [cytosol] + hydrogenphosphate [cytosol] | several | - | - | -
L-isoleucine reversible transport via proton symport, periplasmatic | proton [periplasm] + L-isoleucine [periplasm] <-> proton [cytosol] + L-isoleucine [cytosol] | several | - | - | -
myo-inositol diffusion extracellular to periplasm | myo-inositol [extracellular space] <-> myo-inositol [periplasm] | several | - | - | -
Transport of Inositol via Proton Symport, periplasmatic | proton [periplasm] + myo-inositol [periplasm] <-> proton [cytosol] + myo-inositol [cytosol] | several | - | - | -
Inosine diffusion extracellular to periplasm | Inosine [extracellular space] <-> Inosine [periplasm] | several | - | - | -
Inosine Transport in via Proton Symport, Reversible, periplasmatic | proton [periplasm] + Inosine [periplasm] <-> proton [cytosol] + Inosine [cytosol] | several | - | - | -
Isoniazid diffusion extracellular to periplasm | Isoniazid [extracellular space] <-> Isoniazid [periplasm] | several | - | - | -
Isoniazid permease, periplasmatic | Isoniazid [periplasm] <-> Isoniazid [cytosol] | several | - | - | -
potassium diffusion extracellular to periplasm | potassium [extracellular space] <-> potassium [periplasm] | several | - | - | -
potassium transport via uniport reversible (facilitated diffusion), periplasmatic | potassium [periplasm] <-> potassium [cytosol] | several | - | - | -
potassium proton antiporter irreversible, periplasmatic | proton [periplasm] + potassium [cytosol] -> proton [cytosol] + potassium [periplasm] | several | - | - | -
D-lactate diffusion extracellular to periplasm | D-lactate [extracellular space] <-> D-lactate [periplasm] | several | - | - | -
D-Lactate Transport via Proton Symport, periplasmatic | proton [periplasm] + D-lactate [periplasm] <-> proton [cytosol] + D-lactate [cytosol] | several | - | - | -
L-lactate diffusion extracellular to periplasm | L-lactate [extracellular space] <-> L-lactate [periplasm] | several | - | - | -
L-Lactate Reversible Transport via Proton Symport, periplasmatic | proton [periplasm] + L-lactate [periplasm] <-> proton [cytosol] + L-lactate [cytosol] | several | - | - | -
L-leucine diffusion extracellular to periplasm | L-leucine [extracellular space] <-> L-leucine [periplasm] | several | - | - | -
L-leucine transport via ABC system, periplasmatic | ATP [cytosol] + Water [cytosol] + L-leucine [periplasm] -> ADP [cytosol] + proton [cytosol] + L-leucine [cytosol] + hydrogenphosphate [cytosol] | several | - | - | -
L-leucine reversible transport via proton symport, periplasmatic | proton [periplasm] + L-leucine [periplasm] <-> proton [cytosol] + L-leucine [cytosol] | several | - | - | -
Glycodeoxycholic Acid diffusion extracellular to periplasm | Glycodeoxycholic Acid [extracellular space] <-> Glycodeoxycholic Acid [periplasm] | several | - | - | -
Maltohexaose diffusion extracellular to periplasm | Maltohexaose [extracellular space] <-> Maltohexaose [periplasm] | several | - | - | -
maltohexaose transport via ABC system, periplasmatic | ATP [cytosol] + Water [cytosol] + Maltohexaose [periplasm] -> ADP [cytosol] + proton [cytosol] + Maltohexaose [cytosol] + hydrogenphosphate [cytosol] | several | - | - | -
maltotriose diffusion extracellular to periplasm | maltotriose [extracellular space] <-> maltotriose [periplasm] | several | - | - | -
Maltotriose transport via ABC system, periplasmatic | ATP [cytosol] + Water [cytosol] + maltotriose [periplasm] -> ADP [cytosol] + proton [cytosol] + maltotriose [cytosol] + hydrogenphosphate [cytosol] | several | 3.6.3 | - | -
Maltose diffusion extracellular to periplasm | Maltose [extracellular space] <-> Maltose [periplasm] | several | - | - | -
maltose transport via ABC system, periplasmatic | ATP [cytosol] + Water [cytosol] + Maltose [periplasm] -> ADP [cytosol] + proton [cytosol] + Maltose [cytosol] + hydrogenphosphate [cytosol] | several | 3.6.3.19 | - | -
maltose transport via PEP:Pyr PTS, periplasmatic | Maltose [periplasm] + Phosphoenolpyruvate [cytosol] -> Maltose 6-phosphate [cytosol] + Pyruvate [cytosol] | several | - | - | -
(S)-malate(2-) diffusion extracellular to periplasm | L-malate [extracellular space] <-> L-malate [periplasm] | several | - | - | -
na1[c]/malate symporter, periplasmatic | L-malate [periplasm] + Sodium [periplasm] <-> L-malate [cytosol] + Sodium [cytosol] | several | - | - | -
L-malate reversible transport via proton symport, periplasmatic | proton [periplasm] + L-malate [periplasm] <-> proton [cytosol] + L-malate [cytosol] | several | - | - | -
Malate transport via proton symport (2 H), periplasmatic | 2 proton [periplasm] + L-malate [periplasm] -> 2 proton [cytosol] + L-malate [cytosol] | several | - | - | -
D-Mannose 6-phosphate diffusion extracellular to periplasm | D-Mannose 6-phosphate [extracellular space] <-> D-Mannose 6-phosphate [periplasm] | several | - | - | -
Mannose-6-phosphate transport via phosphate antiport, periplasmatic | D-Mannose 6-phosphate [periplasm] + 2 hydrogenphosphate [cytosol] -> D-Mannose 6-phosphate [cytosol] + 2 hydrogenphosphate [periplasm] | several | - | - | -
mannotriose (beta-1,4) diffusion extracellular to periplasm | mannotriose (beta-1,4) [extracellular space] <-> mannotriose (beta-1,4) [periplasm] | several | - | - | -
mannotriose transport via ABC transporter, periplasmatic | ATP [cytosol] + Water [cytosol] + mannotriose (beta-1,4) [periplasm] -> ADP [cytosol] + proton [cytosol] + mannotriose (beta-1,4) [cytosol] + hydrogenphosphate [cytosol] | several | - | - | -
D-Mannose diffusion extracellular to periplasm | D-Mannose [extracellular space] <-> D-Mannose [periplasm] | several | - | - | -
mannose transport via ABC transporter, periplasmatic | ATP [cytosol] + Water [cytosol] + D-Mannose [periplasm] -> ADP [cytosol] + proton [cytosol] + D-Mannose [cytosol] + hydrogenphosphate [cytosol] | several | - | - | -
D-mannose transport via PEP:Pyr PTS, periplasmatic | D-Mannose [periplasm] + Phosphoenolpyruvate [cytosol] -> D-Mannose 6-phosphate [cytosol] + Pyruvate [cytosol] | several | - | - | -
Melibiose diffusion extracellular to periplasm | Melibiose [extracellular space] <-> Melibiose [periplasm] | several | - | - | -
melibiose transport via ABC system (import), periplasmatic | ATP [cytosol] + Water [cytosol] + Melibiose [periplasm] -> ADP [cytosol] + proton [cytosol] + Melibiose [cytosol] + hydrogenphosphate [cytosol] | several | - | - | -
Melibiose transport in via symport, reversible, periplasmatic | proton [periplasm] + Melibiose [periplasm] <-> proton [cytosol] + Melibiose [cytosol] | several | - | - | -
methanol diffusion extracellular to periplasm | methanol [extracellular space] <-> methanol [periplasm] | several | - | - | -
Methanol Diffusion, periplasmatic | methanol [periplasm] <-> methanol [cytosol] | several | - | - | -
L-methionyl-L-alanine diffusion extracellular to periplasm | L-methionyl-L-alanine [extracellular space] <-> L-methionyl-L-alanine [periplasm] | several | - | - | -
L-methionyl-L-alanine transport via ABC system, periplasmatic | ATP [cytosol] + Water [cytosol] + L-methionyl-L-alanine [periplasm] -> ADP [cytosol] + proton [cytosol] + L-methionyl-L-alanine [cytosol] + hydrogenphosphate [cytosol] | several | - | - | -
L-methionine-R-sulfoxide diffusion extracellular to periplasm | L-methionine-R-sulfoxide [extracellular space] <-> L-methionine-R-sulfoxide [periplasm] | several | - | - | -
L-methionine R-oxide transport via ABC system, periplasmatic | ATP [cytosol] + Water [cytosol] + L-methionine-R-sulfoxide [periplasm] -> ADP [cytosol] + proton [cytosol] + L-methionine-R-sulfoxide [cytosol] + hydrogenphosphate [cytosol] | several | - | - | -
L-Methionine Sulfoxide diffusion extracellular to periplasm | L-Methionine Sulfoxide [extracellular space] <-> L-Methionine Sulfoxide [periplasm] | several | - | - | -
L-methionine S-oxide transport via ABC system, periplasmatic | ATP [cytosol] + Water [cytosol] + L-Methionine Sulfoxide [periplasm] -> ADP [cytosol] + proton [cytosol] + L-Methionine Sulfoxide [cytosol] + hydrogenphosphate [cytosol] | several | - | - | -
D-Methionine diffusion extracellular to periplasm | D-Methionine [extracellular space] <-> D-Methionine [periplasm] | several | - | - | -
D-methionine transport via ABC system, periplasmatic | ATP [cytosol] + Water [cytosol] + D-Methionine [periplasm] -> ADP [cytosol] + proton [cytosol] + D-Methionine [cytosol] + hydrogenphosphate [cytosol] | several | - | - | -
L-methionine diffusion extracellular to periplasm | L-methionine [extracellular space] <-> L-methionine [periplasm] | several | - | - | -
L-methionine transport via ABC system, periplasmatic | ATP [cytosol] + Water [cytosol] + L-methionine [periplasm] -> ADP [cytosol] + proton [cytosol] + L-methionine [cytosol] + hydrogenphosphate [cytosol] | several | - | - | -
magnesium diffusion extracellular to periplasm | magnesium [extracellular space] <-> magnesium [periplasm] | several | - | - | -
magnesium transport via ABC system, periplasmatic | ATP [cytosol] + Water [cytosol] + magnesium [periplasm] -> ADP [cytosol] + proton [cytosol] + magnesium [cytosol] + hydrogenphosphate [cytosol] | several | - | - | -
magnesium transport in/out via permease (no H+), periplasmatic | magnesium [cytosol] <-> magnesium [periplasm] | several | - | - | -
Menaquinone Secretion/ Uptake (Menaquinone 8), periplasmatic | Menaquinone 8 [cytosol] <-> Menaquinone 8 [periplasm] | several | - | - | -
Menaquinone 8 diffusion extracellular to periplasm | Menaquinone 8 [extracellular space] <-> Menaquinone 8 [periplasm] | several | - | - | -
Mn2+ diffusion extracellular to periplasm | Mn2+ [extracellular space] <-> Mn2+ [periplasm] | several | - | - | -
manganese transport via ABC system, periplasmatic | ATP [cytosol] + Water [cytosol] + Mn2+ [periplasm] -> ADP [cytosol] + proton [cytosol] + Mn2+ [cytosol] + hydrogenphosphate [cytosol] | several | - | - | -
manganese transport in via proton symport, periplasmatic | proton [periplasm] + Mn2+ [periplasm] -> proton [cytosol] + Mn2+ [cytosol] | several | - | - | -
D-Mannitol diffusion extracellular to periplasm | D-Mannitol [extracellular space] <-> D-Mannitol [periplasm] | several | - | - | -
mannitol transport via PEP:Pyr PTS, periplasmatic | D-Mannitol [periplasm] + Phosphoenolpyruvate [cytosol] -> D-Mannitol 1-phosphate [cytosol] + Pyruvate [cytosol] | several | - | - | -
Sodium diffusion extracellular to periplasm | Sodium [extracellular space] <-> Sodium [periplasm] | several | - | - | -
sodium transport out via proton antiport, periplasmatic | proton [periplasm] + Sodium [cytosol] -> proton [cytosol] + Sodium [periplasm] | several | - | - | -
Nitrosochloramphenicol diffusion extracellular to periplasm | Nitrosochloramphenicol [extracellular space] <-> Nitrosochloramphenicol [periplasm] | several | - | - | -
Transport of Ammonium ion, periplasmatic | Ammonium [periplasm] <-> Ammonium [cytosol] | several | - | - | -
Ammonium diffusion extracellular to periplasm | Ammonium [extracellular space] <-> Ammonium [periplasm] | several | - | - | -
nickel diffusion extracellular to periplasm | nickel [extracellular space] <-> nickel [periplasm] | several | - | - | -
nickel transport via ABC system, periplasmatic | ATP [cytosol] + Water [cytosol] + nickel [periplasm] -> ADP [cytosol] + proton [cytosol] + nickel [cytosol] + hydrogenphosphate [cytosol] | several | - | - | -
NMN diffusion extracellular to periplasm | NMN [extracellular space] <-> NMN [periplasm] | several | - | - | -
NMN permease, periplasmatic | NMN [periplasm] -> NMN [cytosol] | several | - | - | -
Nitrite diffusion extracellular to periplasm | Nitrite [extracellular space] <-> Nitrite [periplasm] | several | - | - | -
nitrite transport in via proton symport, irreversible, periplasmatic | proton [periplasm] + Nitrite [periplasm] -> proton [cytosol] + Nitrite [cytosol] | several | - | - | -
nitrate transport in via nitrite antiport, periplasmatic | Nitrite [cytosol] + Nitrate [periplasm] -> Nitrite [periplasm] + Nitrate [cytosol] | several | - | - | -
Nitrate diffusion extracellular to periplasm | Nitrate [extracellular space] <-> Nitrate [periplasm] | several | - | - | -
nitrate transport in via proton symport, periplasmatic | proton [periplasm] + Nitrate [periplasm] -> proton [cytosol] + Nitrate [cytosol] | several | - | - | -
Nitrazepam, Benzalin, Neozepam diffusion extracellular to periplasm | Nitrazepam, Benzalin, Neozepam [extracellular space] <-> Nitrazepam, Benzalin, Neozepam [periplasm] | several | - | - | -
O2 transport in via diffusion, periplasmatic | O2 [periplasm] -> O2 [cytosol] | several | - | - | -
O2 diffusion extracellular to periplasm | O2 [extracellular space] <-> O2 [periplasm] | several | - | - | -
Oxaloacetate diffusion extracellular to periplasm | Oxaloacetate [extracellular space] <-> Oxaloacetate [periplasm] | several | 5.3.2.2 | - | -
Oxaloacetate transport in via proton symport reversible, periplasmatic | proton [periplasm] + Oxaloacetate [periplasm] <-> proton [cytosol] + Oxaloacetate [cytosol] | several | - | - | -
octadecanoate (n-C18:0) diffusion extracellular to periplasm | octadecanoate (n-C18:0) [extracellular space] <-> octadecanoate (n-C18:0) [periplasm] | several | - | - | -
Octadecanoate transport via proton symport, periplasmatic | proton [periplasm] + octadecanoate (n-C18:0) [periplasm] -> proton [cytosol] + octadecanoate (n-C18:0) [cytosol] | several | - | - | -
Oxalate secretion by diffusion, periplasmatic | oxalate(2-) [cytosol] -> oxalate(2-) [periplasm] | several | - | - | -
oxalate(2-) diffusion extracellular to periplasm | oxalate(2-) [extracellular space] <-> oxalate(2-) [periplasm] | several | - | - | -
Lead diffusion extracellular to periplasm | Lead [extracellular space] <-> Lead [periplasm] | several | - | - | -
Lead (Pb+2) ABC transporter, periplasmatic | ATP [cytosol] + Water [cytosol] + Lead [cytosol] -> ADP [cytosol] + proton [cytosol] + Lead [periplasm] + hydrogenphosphate [cytosol] | several | - | - | -
p-Cresol diffusion extracellular to periplasm | p-Cresol [extracellular space] <-> p-Cresol [periplasm] | several | - | - | -
p-cresol transport via proton symport, periplasmatic | proton [periplasm] + p-Cresol [periplasm] <-> proton [cytosol] + p-Cresol [cytosol] | several | - | - | -
Protoheme diffusion extracellular to periplasm | Protoheme [extracellular space] <-> Protoheme [periplasm] | several | - | - | -
Heme transport via ABC system, periplasmatic | ATP [cytosol] + Water [cytosol] + Protoheme [periplasm] -> ADP [cytosol] + proton [cytosol] + Protoheme [cytosol] + hydrogenphosphate [cytosol] | several | - | - | -
L-phenylalanine diffusion extracellular to periplasm | L-phenylalanine [extracellular space] <-> L-phenylalanine [periplasm] | several | - | - | -
L-phenylalanine transport via proton symport, periplasmatic | proton [periplasm] + L-phenylalanine [periplasm] -> proton [cytosol] + L-phenylalanine [cytosol] | several | - | - | -
Transport of L-Phenylalanine  via Diffusion, periplasmatic | L-phenylalanine [periplasm] <-> L-phenylalanine [cytosol] | several | - | - | -
Pimelate diffusion extracellular to periplasm | Pimelate [extracellular space] <-> Pimelate [periplasm] | several | - | - | -
pimelate transport via diffusion, reversible, periplasmatic | Pimelate [periplasm] <-> Pimelate [cytosol] | several | - | - | -
phosphate transport via ABC system, periplasmatic | ATP [cytosol] + Water [cytosol] + hydrogenphosphate [periplasm] -> ADP [cytosol] + proton [cytosol] + 2 hydrogenphosphate [cytosol] | several | - | - | -
PIt6b irreversible, periplasmatic | proton [periplasm] + hydrogenphosphate [periplasm] -> proton [cytosol] + hydrogenphosphate [cytosol] | several | - | - | -
PIt7ir, periplasmatic | 3 Sodium [periplasm] + hydrogenphosphate [periplasm] -> 3 Sodium [cytosol] + hydrogenphosphate [cytosol] | several | - | - | -
hydrogenphosphate diffusion extracellular to periplasm | hydrogenphosphate [extracellular space] <-> hydrogenphosphate [periplasm] | several | - | - | -
(R)-Pantothenate diffusion extracellular to periplasm | (R)-Pantothenate [extracellular space] <-> (R)-Pantothenate [periplasm] | several | - | - | -
Pantothenate sodium symporter, periplasmatic | Sodium [periplasm] + (R)-Pantothenate [periplasm] -> Sodium [cytosol] + (R)-Pantothenate [cytosol] | several | - | - | -
Propionate transport via proton symport reversible, periplasmatic | proton [cytosol] + Propionate [cytosol] <-> proton [periplasm] + Propionate [periplasm] | several | - | - | -
propionate diffusion extracellular to periplasm | Propionate [extracellular space] <-> Propionate [periplasm] | several | - | - | -
Diphosphate exporter, periplasmatic | Diphosphate [cytosol] -> Diphosphate [periplasm] | several | - | - | -
Diphosphate diffusion extracellular to periplasm | Diphosphate [extracellular space] <-> Diphosphate [periplasm] | several | - | - | -
Phenylpropanoate diffusion extracellular to periplasm | Phenylpropanoate [extracellular space] <-> Phenylpropanoate [periplasm] | several | - | - | -
3-phenylpropionate transport via proton symport, reversible, periplasmatic | proton [periplasm] + Phenylpropanoate [periplasm] <-> proton [cytosol] + Phenylpropanoate [cytosol] | several | - | - | -
L-proline diffusion extracellular to periplasm | L-proline [extracellular space] <-> L-proline [periplasm] | several | - | - | -
Transport of Proline via Pat4, periplasmatic | L-proline [periplasm] <-> L-proline [cytosol] | several | - | - | -
L-proline transport via ABC system, periplasmatic | ATP [cytosol] + Water [cytosol] + L-proline [periplasm] -> ADP [cytosol] + proton [cytosol] + hydrogenphosphate [cytosol] + L-proline [cytosol] | several | - | - | -
L proline transport in via proton symport, periplasmatic | proton [periplasm] + L-proline [periplasm] -> proton [cytosol] + L-proline [cytosol] | several | - | - | -
Na+/Proline-L Symporter, periplasmatic | Sodium [periplasm] + L-proline [periplasm] -> Sodium [cytosol] + L-proline [cytosol] | several | - | - | -
Putrescine diffusion extracellular to periplasm | Putrescine [extracellular space] <-> Putrescine [periplasm] | several | - | - | -
Putrescine-ABC transport, periplasmatic | ATP [cytosol] + Water [cytosol] + Putrescine [periplasm] -> ADP [cytosol] + proton [cytosol] + hydrogenphosphate [cytosol] + Putrescine [cytosol] | several | 3.6.3.31 | - | -
putrescine transport in via proton symport, periplasmatic | proton [periplasm] + Putrescine [periplasm] -> proton [cytosol] + Putrescine [cytosol] | several | - | - | -
pyruvate diffusion extracellular to periplasm | Pyruvate [extracellular space] <-> Pyruvate [periplasm] | several | - | - | -
D-ribose diffusion extracellular to periplasm | D-ribose [extracellular space] <-> D-ribose [periplasm] | several | - | - | -
D-ribose transport via ABC system, periplasmatic | ATP [cytosol] + Water [cytosol] + D-ribose [periplasm] -> ADP [cytosol] + proton [cytosol] + hydrogenphosphate [cytosol] + D-ribose [cytosol] | several | 3.6.3.17 | - | -
D-ribose transport out via ABC system, periplasmatic | ATP [cytosol] + Water [cytosol] + D-ribose [cytosol] -> ADP [cytosol] + proton [cytosol] + hydrogenphosphate [cytosol] + D-ribose [periplasm] | several | - | - | -
L-Rhamnose diffusion extracellular to periplasm | L-Rhamnose [extracellular space] <-> L-Rhamnose [periplasm] | several | - | - | -
L-rhamnose transport via proton symport, periplasmatic | proton [periplasm] + L-Rhamnose [periplasm] <-> proton [cytosol] + L-Rhamnose [cytosol] | several | - | - | -
Salicin diffusion extracellular to periplasm | Salicin [extracellular space] <-> Salicin [periplasm] | several | - | - | -
salicin transport via PEP:Pyr PTS, periplasmatic | Phosphoenolpyruvate [cytosol] + Salicin [periplasm] -> Pyruvate [cytosol] + Salicin 6-phosphate [cytosol] | several | - | - | -
D-glucitol diffusion extracellular to periplasm | D-glucitol [extracellular space] <-> D-glucitol [periplasm] | several | - | - | -
D sorbitol transport via PEPPyr PTS, periplasmatic | Phosphoenolpyruvate [cytosol] + D-glucitol [periplasm] -> Pyruvate [cytosol] + D-Sorbitol 6-phosphate [cytosol] | several | - | - | -
D sorbitol transport in via proton symport, periplasmatic | proton [periplasm] + D-glucitol [periplasm] <-> proton [cytosol] + D-glucitol [cytosol] | several | - | - | -
selenite diffusion extracellular to periplasm | selenite [extracellular space] <-> selenite [periplasm] | several | - | - | -
selenate diffusion extracellular to periplasm | selenate [extracellular space] <-> selenate [periplasm] | several | - | - | -
D-serine diffusion extracellular to periplasm | D-serine [extracellular space] <-> D-serine [periplasm] | several | - | - | -
d_Serine transport via proton symport, periplasmatic | proton [periplasm] + D-serine [periplasm] <-> proton [cytosol] + D-serine [cytosol] | several | - | - | -
L-serine diffusion extracellular to periplasm | L-serine [extracellular space] <-> L-serine [periplasm] | several | - | - | -
Major Facilitator (Mfs) Tcdb:2.A.18.8.1, periplasmatic | proton [periplasm] + L-serine [periplasm] -> proton [cytosol] + L-serine [cytosol] | several | - | - | -
Major Facilitator (Mfs) Tcdb:2.A.1.44.1, periplasmatic | L-serine [periplasm] <-> L-serine [cytosol] | several | - | - | -
Siroheme diffusion extracellular to periplasm | Siroheme [extracellular space] <-> Siroheme [periplasm] | several | - | - | -
Siroheme transport via ABC system, periplasmatic | ATP [cytosol] + Water [cytosol] + Siroheme [periplasm] -> ADP [cytosol] + proton [cytosol] + hydrogenphosphate [cytosol] + Siroheme [cytosol] | several | - | - | -
sulfate diffusion extracellular to periplasm | sulfate [extracellular space] <-> sulfate [periplasm] | several | - | - | -
sulfate transport via ABC system, periplasmatic | ATP [cytosol] + Water [cytosol] + sulfate [periplasm] -> ADP [cytosol] + proton [cytosol] + hydrogenphosphate [cytosol] + sulfate [cytosol] | several | 3.6.3.25 | - | -
Spermidine diffusion extracellular to periplasm | Spermidine [extracellular space] <-> Spermidine [periplasm] | several | - | - | -
spermidine transport via ABC system, periplasmatic | ATP [cytosol] + Water [cytosol] + Spermidine [periplasm] -> ADP [cytosol] + proton [cytosol] + hydrogenphosphate [cytosol] + Spermidine [cytosol] | several | 3.6.3.31 | - | -
Sucrose diffusion extracellular to periplasm | Sucrose [extracellular space] <-> Sucrose [periplasm] | several | - | - | -
sucrose transport via PEP:Pyr PTS, periplasmatic | Phosphoenolpyruvate [cytosol] + Sucrose [periplasm] -> Pyruvate [cytosol] + Sucrose 6-phosphate [cytosol] | several | - | - | -
Taurine diffusion extracellular to periplasm | Taurine [extracellular space] <-> Taurine [periplasm] | several | - | - | -
Taurocholate diffusion extracellular to periplasm | taurocholate [extracellular space] <-> taurocholate [periplasm] | several | - | - | -
taurochenodeoxycholate diffusion extracellular to periplasm | taurochenodeoxycholate [extracellular space] <-> taurochenodeoxycholate [periplasm] | several | - | - | -
Taurodeoxycholic acid diffusion extracellular to periplasm | Taurodeoxycholic acid [extracellular space] <-> Taurodeoxycholic acid [periplasm] | several | - | - | -
Thiamin diffusion extracellular to periplasm | Thiamin [extracellular space] <-> Thiamin [periplasm] | several | - | - | -
thiamine transport via ABC system, periplasmatic | ATP [cytosol] + Water [cytosol] + Thiamin [periplasm] -> ADP [cytosol] + proton [cytosol] + hydrogenphosphate [cytosol] + Thiamin [cytosol] | several | - | - | -
L-threonine diffusion extracellular to periplasm | L-threonine [extracellular space] <-> L-threonine [periplasm] | several | - | - | -
L-threonine reversible transport via proton symport, periplasmatic | proton [periplasm] + L-threonine [periplasm] <-> proton [cytosol] + L-threonine [cytosol] | several | - | - | -
Thymidine diffusion extracellular to periplasm | Thymidine [extracellular space] <-> Thymidine [periplasm] | several | - | - | -
Thymidine Transport in via Proton Symport Reversible, periplasmatic | proton [periplasm] + Thymidine [periplasm] <-> proton [cytosol] + Thymidine [cytosol] | several | - | - | -
Trimethylamine N-oxide diffusion extracellular to periplasm | Trimethylamine N-oxide [extracellular space] <-> Trimethylamine N-oxide [periplasm] | several | - | - | -
trimethylamine diffusion extracellular to periplasm | trimethylamine [extracellular space] <-> trimethylamine [periplasm] | several | - | - | -
Trehalose diffusion extracellular to periplasm | Trehalose [extracellular space] <-> Trehalose [periplasm] | several | - | - | -
trehalose transport via PEP:Pyr PTS, periplasmatic | Phosphoenolpyruvate [cytosol] + Trehalose [periplasm] -> Pyruvate [cytosol] + alpha,alpha-Trehalose 6-phosphate [cytosol] | several | 2.7.1.69 | - | -
L-tryptophan diffusion extracellular to periplasm | L-tryptophan [extracellular space] <-> L-tryptophan [periplasm] | several | - | - | -
L-tryptophan reversible transport via proton symport, periplasmatic | proton [periplasm] + L-tryptophan [periplasm] <-> proton [cytosol] + L-tryptophan [cytosol] | several | - | - | -
thiosulfate(2-) diffusion extracellular to periplasm | thiosulfate(2-) [extracellular space] <-> thiosulfate(2-) [periplasm] | several | - | - | -
thiosulfate transport via ABC system, periplasmatic | ATP [cytosol] + Water [cytosol] + thiosulfate(2-) [periplasm] -> ADP [cytosol] + proton [cytosol] + hydrogenphosphate [cytosol] + thiosulfate(2-) [cytosol] | several | 3.6.3.25 | - | -
tetradecanoate (n-C14:0) diffusion extracellular to periplasm | tetradecanoate (n-C14:0) [extracellular space] <-> tetradecanoate (n-C14:0) [periplasm] | several | - | - | -
Tetradecanoate transport via proton symport, periplasmatic | proton [periplasm] + tetradecanoate (n-C14:0) [periplasm] -> proton [cytosol] + tetradecanoate (n-C14:0) [cytosol] | several | - | - | -
L-tyrosine diffusion extracellular to periplasm | L-tyrosine [extracellular space] <-> L-tyrosine [periplasm] | several | - | - | -
L-tyrosine reversible transport via proton symport, periplasmatic | proton [periplasm] + L-tyrosine [periplasm] <-> proton [cytosol] + L-tyrosine [cytosol] | several | - | - | -
uracil diffusion extracellular to periplasm | uracil [extracellular space] <-> uracil [periplasm] | several | - | - | -
uracil transport in via proton symport, periplasmatic | proton [periplasm] + uracil [periplasm] -> proton [cytosol] + uracil [cytosol] | several | - | - | -
Uridine diffusion extracellular to periplasm | Uridine [extracellular space] <-> Uridine [periplasm] | several | - | - | -
Uridine Transport in via Proton Symport Reversible, periplasmatic | proton [periplasm] + Uridine [periplasm] <-> proton [cytosol] + Uridine [cytosol] | several | - | - | -
L-valine diffusion extracellular to periplasm | L-valine [extracellular space] <-> L-valine [periplasm] | several | - | - | -
L-valine transport via ABC system, periplasmatic | ATP [cytosol] + Water [cytosol] + L-valine [periplasm] -> ADP [cytosol] + proton [cytosol] + hydrogenphosphate [cytosol] + L-valine [cytosol] | several | - | - | -
L-valine reversible transport via proton symport, periplasmatic | proton [periplasm] + L-valine [periplasm] <-> proton [cytosol] + L-valine [cytosol] | several | - | - | -
Xanthine diffusion extracellular to periplasm | Xanthine [extracellular space] <-> Xanthine [periplasm] | several | - | - | -
xanthine transport in via proton symport, periplasmatic | proton [periplasm] + Xanthine [periplasm] -> proton [cytosol] + Xanthine [cytosol] | several | - | - | -
xanthosine diffusion extracellular to periplasm | xanthosine [extracellular space] <-> xanthosine [periplasm] | several | - | - | -
Xanthosine transport via proton symport (periplasm), periplasmatic | proton [periplasm] + xanthosine [periplasm] <-> proton [cytosol] + xanthosine [cytosol] | several | - | - | -
aldehydo-D-xylose diffusion extracellular to periplasm | aldehydo-D-xylose [extracellular space] <-> aldehydo-D-xylose [periplasm] | several | - | - | -
D-xylose transport via ABC system, periplasmatic | ATP [cytosol] + Water [cytosol] + aldehydo-D-xylose [periplasm] -> ADP [cytosol] + proton [cytosol] + hydrogenphosphate [cytosol] + aldehydo-D-xylose [cytosol] | several | - | - | -
D-Xylose Reversible Transport, periplasmatic | aldehydo-D-xylose [periplasm] <-> aldehydo-D-xylose [cytosol] | several | - | - | -
Zinc diffusion extracellular to periplasm | Zinc [extracellular space] <-> Zinc [periplasm] | several | - | - | -
zinc transport via ABC system, periplasmatic | ATP [cytosol] + Water [cytosol] + Zinc [periplasm] -> ADP [cytosol] + proton [cytosol] + hydrogenphosphate [cytosol] + Zinc [cytosol] | several | 3.6.3.5 | - | -